output_orthofinder_from_HS (PaulineGHG/aucomana): fatty acid beta-oxidation II (peroxisome)
Organism: an organism or community that the file does not name
4 reactions and 5 genes.

reaction | equation | compartment | EC | gene rule | PMID
2,3,4-saturated fatty acyl-CoA synthetase | a 2,3,4-saturated fatty acid + CoA + ATP -> a 2,3,4-saturated fatty acyl CoA + diphosphate + AMP | cytosol | - | EC042_1970 | -
fatty oxidation complex, alpha subunit FadJ | a (2E)-2-enoyl-CoA + H2O -> a 2,3,4-saturated (3S)-3-hydroxyacyl-CoA | cytosol | - | (EC042_4224) or (EC042_2581) | -
fatty oxidation complex, alpha subunit FadJ | a 2,3,4-saturated (3S)-3-hydroxyacyl-CoA + NAD+ -> NADH + a 2,3,4-saturated 3-oxoacyl-CoA + H+ | cytosol | - | (EC042_4224) or (EC042_2581) | -
acetyl-CoA C-acyltransferase FadI | CoA + a 2,3,4-saturated 3-oxoacyl-CoA -> a 2,3,4-saturated fatty acyl CoA + acetyl-CoA | cytosol | - | (EC042_4223) or (EC042_2582) | -